Pathway: Cysteine and methionine metabolism - Trypanosoma brucei gambiense
KEGG pathway tbg00270
Organism: Trypanosoma brucei gambiense (Eukaryotes > Protists > Euglenozoa > Kinetoplasts)
The steps and any description are KEGG's general ones. This genome's genes are matched to them by orthology.
Class: Metabolism > Amino acid metabolism

Cysteine and methionine are sulfur-containing amino acids. Cysteine is synthesized from serine through different pathways in different organism groups. In bacteria and plants, cysteine is converted from serine (via acetylserine) by transfer of hydrogen sulfide. In animals, methionine-derived homocysteine is used as sulfur source and its condensation product with serine (cystathionine) is converted to cysteine. Cysteine is metabolized to pyruvate in multiple routes. Methionine is an essential amino acid, which animals cannot synthesize. In bacteria and plants, methionine is synthesized from aspartate. S-Adenosylmethionine (SAM), synthesized from methionine and ATP, is a methyl group donor in many important transfer reactions including DNA methylation for regulation of gene expression. SAM may also be used to regenerate methionine in the methionine salvage pathway.

Methionine degradation (module M00035, complete in this genome)
Step 1: L-Methionine => S-Adenosyl-L-methionine. Orthophosphate + Diphosphate + S-Adenosyl-L-methionine <=> ATP + L-Methionine + H2O (R00177, EC 2.5.1.6). Catalysed by S-adenosylmethionine synthetase: TbgDal_VI4670, TbgDal_VI4680, TbgDal_VI4690, TbgDal_VI4700, TbgDal_VI4710, TbgDal_VI4720.
Step 2: S-Adenosyl-L-methionine => S-Adenosyl-L-homocysteine. S-Adenosyl-L-methionine + DNA cytosine <=> S-Adenosyl-L-homocysteine + 5-Methylcytosine in DNA (R04858, EC 2.1.1.37). Catalysed by DNA (cytosine-5)-methyltransferase 1: TbgDal_III1110.
Step 3: S-Adenosyl-L-homocysteine => L-Homocysteine. S-Adenosyl-L-homocysteine + H2O <=> Adenosine + L-Homocysteine (R00192, EC 3.13.2.1). Catalysed by adenosylhomocysteinase: TbgDal_XI10770.
Step 4: L-Serine + L-Homocysteine => L-Cystathionine. L-Serine + L-Homocysteine <=> L-Cystathionine + H2O (R01290, EC 4.2.1.22). Catalysed by cystathionine beta-synthase: TbgDal_XI8590.

Further reactions
- S-Adenosyl-L-methionine => S-Adenosylmethioninamine. S-Adenosyl-L-methionine + H+ <=> S-Adenosylmethioninamine + CO2 (R00178, EC 4.1.1.50). Catalysed by S-adenosylmethionine decarboxylase: TbgDal_VI4230, TbgDal_VI4250.
- S-Adenosylmethioninamine => 5'-Methylthioadenosine. S-Adenosylmethioninamine + Putrescine <=> 5'-Methylthioadenosine + Spermidine (R01920, EC 2.5.1.16). Catalysed by spermidine synthase: TbgDal_IX4260.
- 5'-Methylthioadenosine => S-Methyl-5-thio-D-ribose 1-phosphate. 5'-Methylthioadenosine + Orthophosphate <=> Adenine + S-Methyl-5-thio-D-ribose 1-phosphate (R01402, EC 2.4.2.28). Catalysed by 5'-methylthioadenosine phosphorylase: TbgDal_VII8280.
- S-Methyl-5-thio-D-ribose 1-phosphate <=> S-Methyl-5-thio-D-ribulose 1-phosphate (R04420, EC 5.3.1.23). Catalysed by methylthioribose-1-phosphate isomerase: TbgDal_XI12320.
- 1,2-Dihydroxy-5-(methylthio)pent-1-en-3-one => 4-Methylthio-2-oxobutanoic acid. 1,2-Dihydroxy-5-(methylthio)pent-1-en-3-one + Oxygen <=> 4-Methylthio-2-oxobutanoic acid + Formate (R07364, EC 1.13.11.54). Catalysed by 1,2-dihydroxy-3-keto-5-methylthiopentene dioxygenase: TbgDal_IV60.
- L-Cystathionine => L-Homocysteine. L-Cystathionine + H2O <=> L-Homocysteine + Ammonia + Pyruvate (R01286, EC 4.4.1.13). Catalysed by kynurenine---oxoglutarate transaminase / cysteine-S-conjugate beta-lyase / glutamine---phenylpyruvate transaminase: TbgDal_X14420.
- L-Homocysteine => L-Methionine. 5-Methyltetrahydropteroyltri-L-glutamate + L-Homocysteine <=> Tetrahydropteroyltri-L-glutamate + L-Methionine (R04405, EC 2.1.1.14). Catalysed by 5-methyltetrahydropteroyltriglutamate--homocysteine methyltransferase: TbgDal_VIII2100.
- 1,2-Dihydroxy-5-(methylthio)pent-1-en-3-one => 3-(Methylthio)propanoate. 1,2-Dihydroxy-5-(methylthio)pent-1-en-3-one + Oxygen <=> 3-(Methylthio)propanoate + Formate + CO (R07363, EC 1.13.11.53). Catalysed by 1,2-dihydroxy-3-keto-5-methylthiopentene dioxygenase: TbgDal_IV60.
- L-Homocysteine => L-Methionine. S-Methyl-L-methionine + L-Homocysteine <=> 2 L-Methionine (R11063, EC 2.1.1.10). Catalysed by homocysteine S-methyltransferase: TbgDal_I590.
- 2-Oxobutanoate <=> (S)-2-Aminobutanoate. (S)-2-Aminobutanoate + 2-Oxoglutarate <=> 2-Oxobutanoate + L-Glutamate (R10991, EC 2.6.1.42). Catalysed by branched-chain amino acid aminotransferase: TbgDal_II2660, TbgDal_II2670.
- (S)-2-Aminobutanoate => gamma-L-Glutamyl-L-2-aminobutyrate. ATP + L-Glutamate + (S)-2-Aminobutanoate <=> ADP + Orthophosphate + gamma-L-Glutamyl-L-2-aminobutyrate (R10993, EC 6.3.2.2). Catalysed by glutamate---cysteine ligase catalytic subunit: TbgDal_X14910.
- gamma-L-Glutamyl-L-2-aminobutyrate => Ophthalmate. ATP + gamma-L-Glutamyl-L-2-aminobutyrate + Glycine <=> ADP + Orthophosphate + Ophthalmate (R10994, EC 6.3.2.3). Catalysed by glutathione synthase: TbgDal_VII4490.
- L-Cysteine <=> Pyruvate. L-Cysteine + H2O <=> Hydrogen sulfide + Pyruvate + Ammonia (R00782, EC 4.4.1.13). Catalysed by kynurenine---oxoglutarate transaminase / cysteine-S-conjugate beta-lyase / glutamine---phenylpyruvate transaminase: TbgDal_X14420.
- 3-Sulfino-L-alanine => 3-Sulfinylpyruvate. 3-Sulfino-L-alanine + 2-Oxoglutarate <=> 3-Sulfinylpyruvate + L-Glutamate (R02619, EC 2.6.1.1). Catalysed by aspartate aminotransferase, cytoplasmic: TbgDal_X4560; aspartate aminotransferase, mitochondrial: TbgDal_XI5750.
- Mercaptopyruvate => Pyruvate. Mercaptopyruvate + Thioredoxin <=> Hydrogen sulfide + Pyruvate + Thioredoxin disulfide (R03105, EC 2.8.1.2). Catalysed by thiosulfate/3-mercaptopyruvate sulfurtransferase: TbgDal_VII6900.
- L-Cysteine <=> Mercaptopyruvate. L-Cysteine + 2-Oxoglutarate <=> Mercaptopyruvate + Glutamate (R00896, EC 2.6.1.1). Catalysed by aspartate aminotransferase, cytoplasmic: TbgDal_X4560; aspartate aminotransferase, mitochondrial: TbgDal_XI5750.
- L-Cysteate <=> 3-Sulfopyruvate. L-Cysteate + 2-Oxoglutarate <=> 3-Sulfopyruvate + L-Glutamate (R02433, EC 2.6.1.1). Catalysed by aspartate aminotransferase, cytoplasmic: TbgDal_X4560; aspartate aminotransferase, mitochondrial: TbgDal_XI5750.
- L-Cystine => Thiocysteine. L-Cystine + H2O <=> Pyruvate + Ammonia + Thiocysteine (R02408, EC 4.4.1.13). Catalysed by kynurenine---oxoglutarate transaminase / cysteine-S-conjugate beta-lyase / glutamine---phenylpyruvate transaminase: TbgDal_X14420.
- (2R)-3-Sulfolactate <=> 3-Sulfopyruvate. (2R)-3-Sulfolactate + NAD+ <=> 3-Sulfopyruvate + NADH + H+ (R07136, EC 1.1.1.37). Catalysed by malate dehydrogenase: TbgDal_XI12570; malate dehydrogenase: TbgDal_X18820, TbgDal_X3180, TbgDal_X3190.

Compounds on the reference map, across all species
S-Adenosyl-L-methionine; S-Adenosyl-L-homocysteine; Pyruvate; L-Alanine; L-Aspartate; Glutathione; Sulfate; L-Serine; L-Methionine; Sulfite; L-Cysteine; 2-Oxobutanoate; L-Homocysteine; 5'-Methylthioadenosine; 3-Phospho-D-glycerate; L-Homoserine; Hydrogen sulfide; Methanethiol; L-Aspartate 4-semialdehyde; L-Cystine; L-Cysteate; 3-Sulfino-L-alanine; D-Cysteine; Mercaptopyruvate; O-Acetyl-L-serine; O-Phospho-L-serine; O-Acetyl-L-homoserine; O-Succinyl-L-homoserine; S-Adenosylmethioninamine; 4-Methylthio-2-oxobutanoic acid; 1-Aminocyclopropane-1-carboxylate; L-Homocystine; Thiocysteine; Dehydroalanine; L-Cystathionine; (S)-2-Aminobutanoate; L-Methionine S-oxide; 4-Phospho-L-aspartate; 5-Methylthio-D-ribose; N-Formylmethionine; 3-Phosphonooxypyruvate; S-Inosyl-L-homocysteine; S-Ribosyl-L-homocysteine; S-Methyl-5-thio-D-ribose 1-phosphate; S-Methyl-5-thio-D-ribulose 1-phosphate; Nicotianamine; Aminoacyl-L-methionine; S-Glutathionyl-L-cysteine; 3-Sulfinylpyruvate; 3-Sulfopyruvate; 3-Mercaptolactate; S-Sulfo-L-cysteine; Ethylene; 3-(Methylthio)propanoate; Sulfur dioxide; 1-Deoxy-D-xylulose 5-phosphate; HSO3-; (S)-3-Sulfolactate; (2R)-3-Sulfolactate; 1,2-Dihydroxy-5-(methylthio)pent-1-en-3-one; 2,3-Diketo-5-methylthiopentyl-1-phosphate; 2-Hydroxy-3-keto-5-methylthiopentenyl-1-phosphate; N-Acyl-L-homoserine lactone; 5'-S-Methyl-5'-thioinosine; gamma-L-Glutamyl-L-2-aminobutyrate; Ophthalmate; S-Methyl-1-thio-D-xylulose 5-phosphate

Modules complete in this genome
- Methionine degradation (M00035)

Related pathways
- Glycolysis / Gluconeogenesis; Alanine, aspartate and glutamate metabolism; Glycine, serine and threonine metabolism; Valine, leucine and isoleucine biosynthesis; Glutathione metabolism; Pyruvate metabolism; Propanoate metabolism; Pantothenate and CoA biosynthesis; Terpenoid backbone biosynthesis
